Complex Alcohol Metabolism in an organism or community that the file does not name
Subsystem of iCTH669 (Wheaties91/ctherm_tsacch_coculture), a genome-scale metabolic model of an organism or community that the file does not name. It holds 5 reactions and 2 genes.
The model file names no subsystems; reactions are grouped by the subsystem or pathway that their identifiers have in BiGG, VMH, KEGG or MetaCyc, so a group may be only a fragment of its pathway.

reaction | equation | compartment | EC | gene rule | PMID
Aldehyde dehydrogenase isobutyl alcohol NAD | 2 methylpropanal c + H plus c + NADH_c -> Isobutyl alcohol c + NAD_c | cytosol | 1.1.1.1, 1.2.1.57 | GenBank_iron__containing_alcohol_dehydrogenase_Clo1313_1798 | -
Aldehyde dehydrogenase isobutyl alcohol NADP | 2 methylpropanal c + H plus c + NADPH_c -> Isobutyl alcohol c + NADP_c | cytosol | 1.1.1.1, 1.2.1.57 | GenBank_iron__containing_alcohol_dehydrogenase_Clo1313_1798 | -
Isobutyryl-coA reductase (NADH) | 3MOP_c + H plus c -> 2 Methylbutanal c + CO2_c | cytosol | 4.1.1.72 | - | -
Aldehyde dehydrogenase 2 methylbutanol NAD | 2 Methylbutanal c + H plus c + NADH_c -> 2 methyl 1 butanol c + NAD_c | cytosol | 1.1.1.1, 1.1.1.2 | GenBank_hypothetical_protein_Clo1313_1805 | -
4 Methyl 2 oxopentanoate decarboxylase | 4MOP_c + H plus c -> 3 Methylbutanal c + CO2_c | cytosol | 4.1.1.1 | - | -